Bile acid biosynthesis in Homo sapiens
Subsystem of modelDecompSCT_new2 (opencobra/COBRA.papers), a genome-scale metabolic model of Homo sapiens. It holds 30 reactions and 1 gene.

1. MAR01609
   NAD+ + 5Beta-Cholestane-3Alpha,7Alpha,12Alpha,26-Tetrol -> H+ + NADH + 3Alpha,7Alpha,12Alpha-Trihydroxy-5Beta-Cholestan-26-Al
   Genes: CYP27A1

2. MAR01613
   Oxygen + NADH + 3Alpha,7Alpha,12Alpha-Trihydroxy-5Beta-Cholestan-26-Al -> H2O + NAD+ + 3Alpha,7Alpha,12Alpha-Trihydroxy-5Beta-Cholestanoate
   Genes: CYP27A1

3. MAR01803
   H+ + NADH + 3Alpha,7Alpha,12Alpha-Trihydroxy-5Beta-Cholestan-26-Al <-> NAD+ + 5Beta-Cholestane-3Alpha,7Alpha,12Alpha,27-Tetraol
   Genes: CYP27A1

4. MAR01806
   H+ + NADH + 3Alpha,7Alpha,12Alpha-Trihydroxy-5Beta-Cholestan-27-Al <-> NAD+ + 5Beta-Cholestane-3Alpha,7Alpha,12Alpha,27-Tetraol
   Genes: CYP27A1

5. MAR10069
   Glycine + Deoxycholoyl Coenzyme A -> CoA + Glycodeoxycholic Acid

6. MAR10080
   ATP + CoA + alpha-muricholic acid -> AMP + Diphosphate + alpha-muricholoyl-CoA

7. MAR10092
   H2O + alpha-muricholoyl-CoA -> H+ + CoA + alpha-muricholic acid

8. MAR10093
   Taurine + alpha-muricholoyl-CoA -> H+ + CoA + tauro-alpha-muricholic acid

9. MAR10094
   ATP + CoA + beta-muricholic acid -> AMP + Diphosphate + beta-muricholoyl-CoA

10. MAR10095
   H2O + beta-muricholoyl-CoA -> H+ + CoA + beta-muricholic acid

11. MAR10096
   Taurine + beta-muricholoyl-CoA -> H+ + CoA + tauro-beta-muricholic acid

12. MAR10097
   ATP + CoA + omega-muricholic acid -> AMP + Diphosphate + omega-muricholoyl-CoA

13. MAR10098
   H2O + omega-muricholoyl-CoA -> H+ + CoA + omega-muricholic acid

14. MAR10099
   Taurine + omega-muricholoyl-CoA -> H+ + CoA + tauro-omega-muricholic acid

15. MAR10105
   ATP + CoA + Hyocholic acid; gamma-Muricholate -> AMP + Diphosphate + hyocholoyl-CoA

16. MAR10106
   H2O + hyocholoyl-CoA -> H+ + CoA + Hyocholic acid; gamma-Muricholate

17. MAR10107
   Taurine + hyocholoyl-CoA -> H+ + CoA + Taurohyocholic acid; N-(3alpha,6alpha,7alpha-Trihydroxy-5beta-cholan-24-oyl)taurine

18. MAR10108
   Glycine + hyocholoyl-CoA -> H+ + CoA + glycohyocholic acid

19. MAR10111
   ATP + CoA + dehydrocholic acid -> AMP + Diphosphate + dehydrocholoyl-CoA

20. MAR10112
   H2O + dehydrocholoyl-CoA -> H+ + CoA + dehydrocholic acid

21. MAR10113
   Taurine + dehydrocholoyl-CoA -> H+ + CoA + taurodehydrocholic acid

22. MAR10114
   Glycine + dehydrocholoyl-CoA -> H+ + CoA + glycodehydrocholic acid

23. MAR10121
   ATP + CoA + Hyodesoxycholic Acid -> H+ + AMP + Diphosphate + hyodeoxycholoyl-CoA

24. MAR10122
   H2O + hyodeoxycholoyl-CoA -> CoA + Hyodesoxycholic Acid

25. MAR10123
   Taurine + hyodeoxycholoyl-CoA -> H+ + CoA + tauro-hyodeoxycholic acid

26. MAR10124
   Glycine + hyodeoxycholoyl-CoA -> H+ + CoA + glycohyodeoxycholic acid

27. MAR10128
   ATP + CoA + Ursodeoxycholate -> AMP + Diphosphate + ursodeoxycholoyl-CoA

28. MAR10129
   H2O + ursodeoxycholoyl-CoA -> H+ + CoA + Ursodeoxycholate

29. MAR10130
   Taurine + ursodeoxycholoyl-CoA -> CoA + Tauroursodeoxycholate

30. MAR10131
   Glycine + ursodeoxycholoyl-CoA -> CoA + Glycoursodeoxycholate